One subsystem of GCA_010669225.1 (dienerlab/2026_strain_course), a genome-scale metabolic model of an organism or community that the file does not name: 3 reactions and 2 genes.

1. Formate:tetrahydrofolate ligase (ADP-forming), EC 6.3.4.3
   ATP + Formate + Tetrahydrofolate → Phosphate + ADP + 10-Formyltetrahydrofolate  (cytosol)
   Genes: CP048627_1_545

2. 5,10-Methenyltetrahydrofolate 5-hydrolase(decyclizing), EC 3.5.4.9
   H2O + 5-10-Methenyltetrahydrofolate ⇌ H+ + 10-Formyltetrahydrofolate  (cytosol)
   Genes: CP048627_1_546

3. 5,10-methylenetetrahydrofolate:NADP+ oxidoreductase, EC 1.5.1.5
   NADP + 5-10-Methylenetetrahydrofolate ⇌ NADPH + 5-10-Methenyltetrahydrofolate  (cytosol)
   Genes: CP048627_1_546

Subsystem: formate assimilation into 5,10-methylenetetrahydrofolate